Valine, Leucine, and Isoleucine Metabolism in an organism or community that the file does not name
Subsystem of FP (Clem-Jos/pairwise_tool_comp), a genome-scale metabolic model of an organism or community that the file does not name. It holds 17 reactions and 11 genes.

1. acyl-CoA dehydrogenase (2-methylbutanoyl-CoA)
   2-Methylbutanoyl-CoA + FAD => 2-methylcrotonoyl-CoA(4-) + FADH2  (cytoplasm)
   Genes: COBRAProtein34

2. dihydroxy-acid dehydratase (2,3-dihydroxy-3-methylbutanoate), EC 4.2.1.9
   (R)-2,3-Dihydroxy-3-methylbutanoate => H2O + 3-Methyl-2-oxobutanoate  (cytoplasm)
   Genes: COBRAProtein208

3. 2-isopropylmalate synthase, EC 4.1.3.12
   H2O + Acetyl-CoA + 3-Methyl-2-oxobutanoate => H+ + CoA + 3-Carboxy-3-hydroxy-4-methylpentanoate  (cytoplasm)
   Genes: COBRAProtein370

4. 2-isopropylmalate hydratase, EC 4.2.1.33
   H2O + 2-Isopropylmaleate <=> 3-Carboxy-3-hydroxy-4-methylpentanoate  (cytoplasm)
   Genes: COBRAProtein368 and COBRAProtein369

5. valine transaminase, EC 2.6.1.42
   2-Oxoglutarate + L-Valine <=> L-Glutamate + 3-Methyl-2-oxobutanoate  (cytoplasm)
   Genes: COBRAProtein353

6. isoleucine transaminase, EC 2.6.1.42
   2-Oxoglutarate + L-Isoleucine <=> L-Glutamate + (S)-3-Methyl-2-oxopentanoate  (cytoplasm)
   Genes: COBRAProtein353

7. leucine transaminase, EC 2.6.1.6
   2-Oxoglutarate + L-Leucine <=> L-Glutamate + 4-Methyl-2-oxopentanoate  (cytoplasm)
   Genes: COBRAProtein353

8. 3-isopropylmalate dehydrogenase (EC 1.1.1.85)
   NAD+ + 3-Carboxy-2-hydroxy-4-methylpentanoate <=> H+ + NADH + 3-Carboxy-4-methyl-2-oxopentanoate  (cytoplasm)
   Genes: COBRAProtein367

9. 2-Oxo-4-methyl-3-carboxypentanoate decarboxylation, EC 1.1.1.85
   H+ + 3-Carboxy-4-methyl-2-oxopentanoate => CO2 + 4-Methyl-2-oxopentanoate  (cytoplasm)

10. 3-isopropylmalate dehydratase, EC 4.2.1.33
   3-Carboxy-2-hydroxy-4-methylpentanoate <=> H2O + 2-Isopropylmaleate  (cytoplasm)
   Genes: COBRAProtein368 and COBRAProtein369

11. ketol-acid reductoisomerase (2,3-dihydroxy-3-methylbutanoate), EC 1.1.1.86
   NADP+ + (R)-2,3-Dihydroxy-3-methylbutanoate <=> H+ + NADPH + (S)-2-Acetolactate  (cytoplasm)
   Genes: COBRAProtein371

12. 2-Acetolactate pyruvate-lyase (carboxylating), EC 2.2.1.6
   Thiamine diphosphate + (S)-2-Acetolactate <=> pyruvate + Hydroxy ethyl Thiamin diphosphate  (cytoplasm)
   Genes: COBRAProtein27 and COBRAProtein28

13. 2-aceto-2-hydroxybutanoate synthase, EC 2.2.1.6
   H+ + pyruvate + 2-Oxobutanoate => CO2 + (S)-2-Aceto-2-hydroxybutanoate  (cytoplasm)
   Genes: COBRAProtein27 and COBRAProtein28

14. ketol-acid reductoisomerase (2-Acetolactate), EC 1.1.1.86
   H+ + NADPH + (S)-2-Aceto-2-hydroxybutanoate <=> NADP+ + (R)-2,3-Dihydroxy-3-methylpentanoate  (cytoplasm)
   Genes: COBRAProtein371

15. Dihydroxy-acid dehydratase (2,3-dihydroxy-3-methylpentanoate), EC 4.2.1.9
   (R)-2,3-Dihydroxy-3-methylpentanoate => H2O + (S)-3-Methyl-2-oxopentanoate  (cytoplasm)
   Genes: COBRAProtein208

16. pyruvatethiamin diphosphate acetaldehydetransferase, EC 2.2.1.6
   H+ + pyruvate + Thiamine diphosphate => CO2 + Hydroxy ethyl Thiamin diphosphate  (cytoplasm)
   Genes: COBRAProtein27 and COBRAProtein28

17. 2-Methylacetyl-CoA thiolase, EC 2.3.1.16
   CoA + 2-methylacetoacetyl-CoA(4-) => Acetyl-CoA + Propanoyl-CoA  (cytoplasm)
   Genes: COBRAProtein13